# Cardiolipin Biosynthesis CL(i-15:0/a-17:0/23:0/23:0) (SMP0422373, PW435706)

Organism: Mus musculus
Category: Metabolite Pathway / Metabolic
Propagated by homology from PW374849

## Description
Cardiolipin (CL) is an important component of the inner mitochondrial membrane where it constitutes about 20% of the total lipid composition. It is essential for the optimal function of numerous enzymes that are involved in mitochondrial energy metabolism (Wikipedia). Cardiolipin biosynthesis occurs mainly in the mitochondria, but there also exists an alternative synthesis route for CDP-diacylglycerol that takes place in the endoplasmic reticulum. This second route may supplement this pathway. All membrane-localized enzymes are coloured dark green in the image. First, dihydroxyacetone phosphate (or glycerone phosphate) from glycolysis is used by the cytosolic enzyme glycerol-3-phosphate dehydrogenase [NAD(+)] to synthesize sn-glycerol 3-phosphate. Second, the mitochondrial outer membrane enzyme glycerol-3-phosphate acyltransferase esterifies an acyl-group to the sn-1 position of sn-glycerol 3-phosphate to form 1-acyl-sn-glycerol 3-phosphate (lysophosphatidic acid or LPA). Third, the enzyme 1-acyl-sn-glycerol-3-phosphate acyltransferase converts LPA into phosphatidic acid (PA or 1,2-diacyl-sn-glycerol 3-phosphate) by esterifying an acyl-group to the sn-2 position of the glycerol backbone. PA is then transferred to the inner mitochondrial membrane to continue cardiolipin synthesis. Fourth, magnesium-dependent phosphatidate cytidylyltransferase catalyzes the conversion of PA into CDP-diacylglycerol. Fifth, CDP-diacylglycerol--glycerol-3-phosphate 3-phosphatidyltransferase synthesizes phosphatidylglycerophosphate (PGP). Sixth, phosphatidylglycerophosphatase and protein-tyrosine phosphatase dephosphorylates PGP to form phosphatidylglycerol (PG). Last, cardiolipin synthase catalyzes the synthesis of cardiolipin by transferring a phosphatidyl group from a second CDP-diacylglycerol to PG. It requires a divalent metal cation cofactor.

## Proteins
Glycerol-3-phosphate dehydrogenase [NAD(+)], cytoplasmic (Gpd1, P13707); Glycerol-3-phosphate dehydrogenase [NAD(+)], cytoplasmic (Gpd1, Q5DTS5); 1-Acyl-sn-glycerol-3-phosphate acyltransferase epsilon (Agpat5, Q9D1E8); 1-acyl-sn-glycerol-3-phosphate acyltransferase epsilon (Agpat5, Q8CGN6); Phosphatidate cytidylyltransferase 2 (Cds2, Q99L43); Phosphatidate cytidylyltransferase 2 (Cds2, Q6NSU1); CDP-diacylglycerol--glycerol-3-phosphate 3-phosphatidyltransferase, mitochondrial (Pgs1, Q8BHF7); CDP-diacylglycerol--glycerol-3-phosphate 3-phosphatidyltransferase, mitochondrial (Pgs1, Q8R4R7); Phosphatidylglycerophosphatase and protein-tyrosine phosphatase 1 (Ptpmt1, Q66GT5); Phosphatidylglycerophosphatase and protein-tyrosine phosphatase 1 (Ptpmt1, Q9D622); Glycerol-3-phosphate acyltransferase; Cardiolipin synthase

## Genes in the diagram
Gpam, Crls1

## Metabolites
Anteisoheptadecanoyl-CoA; CDP-DG(i-15:0/a-17:0); Coenzyme A; Cytidine monophosphate; Cytidine triphosphate; Dihydroxyacetone phosphate; Glycerol 3-phosphate; Hydrogen Ion; Isopentadecanoyl-CoA; LysoPA(i-15:0/0:0); NAD; NADH; PG(16:0/16:0); Phosphate; Pyrophosphate; Water

## Reactions among these elements
1. Dihydroxyacetone phosphate + NADH => Glycerol 3-phosphate + NAD; catalyst: Glycerol-3-phosphate dehydrogenase [NAD(+)], cytoplasmic (Gpd1)
2. Isopentadecanoyl-CoA + Glycerol 3-phosphate => Coenzyme A + LysoPA(i-15:0/0:0); catalyst: Glycerol-3-phosphate acyltransferase

## References
PMID 3027100, PMID 3755721, PMID 3015943, PMID 1721057, PMID 16682971, PMID 16141072